valproate beta-oxidation in an organism or community that the file does not name
Subsystem of 380_genome (pavan-kumar-s/community_modelling), a genome-scale metabolic model of an organism or community that the file does not name. It holds 40 reactions and 6 genes.

1. Succinyl-CoA:acetyl-CoA C-acyltransferase (rxn00598_c0), EC 2.3.1.9, 2.3.1.16
   CoA + 3-Oxoadipyl-CoA → Acetyl-CoA + Succinyl-CoA  (cytosol)
   Genes: NODE_1_46830_45661 or NODE_2_481451_482608 or NODE_2_312418_313575

2. acetyl-CoA:propanoyl-CoA 2-C-acetyltransferase (rxn00676_c0), EC 2.3.1.9, 2.3.1.16
   Acetyl-CoA + Propionyl-CoA ⇌ CoA + 2-Methylacetoacetyl-CoA  (cytosol)
   Genes: NODE_1_46830_45661 or NODE_2_481451_482608 or NODE_2_312418_313575

3. butanoyl-CoA:acetyl-CoA C-butanoyltransferase (rxn00874_c0), EC 2.3.1.9, 2.3.1.16
   Acetyl-CoA + Butyryl-CoA ⇌ CoA + 3-Oxohexanoyl-CoA  (cytosol)
   Genes: NODE_1_46830_45661 or NODE_2_481451_482608 or NODE_2_312418_313575

4. (S)-Hydroxyhexanoyl-CoA:NAD+ oxidoreductase (rxn03249_c0), EC 1.1.1.35
   NAD + (S)-Hydroxyhexanoyl-CoA ⇌ H+ + NADH + 3-Oxohexanoyl-CoA  (cytosol)
   Genes: NODE_1_44834_44001 or NODE_2_480521_481351

5. Octanoyl-CoA:acetyl-CoA C-acyltransferase (rxn02680_c0), EC 2.3.1.9, 2.3.1.16
   Acetyl-CoA + Octanoyl-CoA ⇌ CoA + 3-Oxodecanoyl-CoA  (cytosol)
   Genes: NODE_1_46830_45661 or NODE_2_481451_482608 or NODE_2_312418_313575

6. (S)-Hydroxydecanoyl-CoA:NAD+ oxidoreductase (rxn03244_c0), EC 1.1.1.35
   NAD + (S)-Hydroxydecanoyl-CoA ⇌ H+ + NADH + 3-Oxodecanoyl-CoA  (cytosol)
   Genes: NODE_1_44834_44001 or NODE_2_480521_481351

7. myristoyl-CoA:acetylCoA C-myristoyltransferase (rxn02804_c0), EC 2.3.1.9, 2.3.1.16
   Acetyl-CoA + Myristoyl-CoA ⇌ CoA + 3-Oxopalmitoyl-CoA  (cytosol)
   Genes: NODE_1_46830_45661 or NODE_2_481451_482608 or NODE_2_312418_313575

8. (S)-3-Hydroxyhexadecanoyl-CoA:NAD+ oxidoreductase (rxn03239_c0), EC 1.1.1.35
   NAD + (S)-3-Hydroxyhexadecanoyl-CoA ⇌ H+ + NADH + 3-Oxopalmitoyl-CoA  (cytosol)
   Genes: NODE_1_44834_44001 or NODE_2_480521_481351

9. Decanoyl-CoA:acetyl-CoA C-acyltransferase (rxn03243_c0), EC 2.3.1.9, 2.3.1.16
   Acetyl-CoA + Decanoyl-CoA ⇌ CoA + 3-Oxododecanoyl-CoA  (cytosol)
   Genes: NODE_1_46830_45661 or NODE_2_481451_482608 or NODE_2_312418_313575

10. (S)-3-Hydroxydodecanoyl-CoA:NAD+ oxidoreductase (rxn03242_c0), EC 1.1.1.35
   NAD + (S)-3-Hydroxydodecanoyl-CoA ⇌ H+ + NADH + 3-Oxododecanoyl-CoA  (cytosol)
   Genes: NODE_1_44834_44001 or NODE_2_480521_481351

11. Hexanoyl-CoA:acetyl-CoA C-acyltransferase (rxn03248_c0), EC 2.3.1.9, 2.3.1.16
   Acetyl-CoA + Hexanoyl-CoA ⇌ CoA + 3-Oxooctanoyl-CoA  (cytosol)
   Genes: NODE_1_46830_45661 or NODE_2_481451_482608 or NODE_2_312418_313575

12. (S)-Hydroxyoctanoyl-CoA:NAD+ oxidoreductase (rxn03246_c0), EC 1.1.1.35
   NAD + (S)-Hydroxyoctanoyl-CoA ⇌ H+ + NADH + 3-Oxooctanoyl-CoA  (cytosol)
   Genes: NODE_1_44834_44001 or NODE_2_480521_481351

13. rxn03796 (rxn03796_c0), EC 2.3.1.9, 2.3.1.16
   CoA + Benzoyl acetyl-CoA ⇌ H+ + Acetyl-CoA + Benzoyl-CoA  (cytosol)
   Genes: NODE_1_46830_45661 or NODE_2_481451_482608 or NODE_2_312418_313575

14. Acyl-CoA:acetyl-CoA C-acyltransferase (rxn05831_c0), EC 2.3.1.9, 2.3.1.16
   Acetyl-CoA + Acyl-CoA ⇌ CoA + 3-Oxoacyl-CoA  (cytosol)
   Genes: NODE_1_46830_45661 or NODE_2_481451_482608 or NODE_2_312418_313575

15. (3S)-3-Hydroxyacyl-CoA:NAD+ oxidoreductase (rxn06037_c0), EC 1.1.1.35
   NAD + (S)-3-Hydroxyacyl-CoA ⇌ H+ + NADH + 3-Oxoacyl-CoA  (cytosol)
   Genes: NODE_1_44834_44001 or NODE_2_480521_481351

16. Lauroyl-CoA:acetyl-CoA C-acyltransferase (rxn06510_c0), EC 2.3.1.9, 2.3.1.16
   Acetyl-CoA + Lauroyl-CoA ⇌ CoA + 3-Oxotetradecanoyl-CoA  (cytosol)
   Genes: NODE_1_46830_45661 or NODE_2_481451_482608 or NODE_2_312418_313575

17. (S)-3-Hydroxytetradecanoyl-CoA:NAD+ oxidoreductase (rxn06777_c0), EC 1.1.1.35
   H+ + NADH + 3-Oxotetradecanoyl-CoA → NAD + (S)-3-Hydroxytetradecanoyl-CoA  (cytosol)
   Genes: NODE_1_44834_44001 or NODE_2_480521_481351

18. rxn07681 (rxn07681_c0), EC 2.3.1.9, 2.3.1.16
   Acetyl-CoA + OPC6-CoA ⇌ CoA + 3-Oxo-OPC8-CoA  (cytosol)
   Genes: NODE_1_46830_45661 or NODE_2_481451_482608 or NODE_2_312418_313575

19. rxn07680 (rxn07680_c0), EC 1.1.1.35
   NAD + 3-Hydroxy-OPC8-CoA ⇌ H+ + NADH + 3-Oxo-OPC8-CoA  (cytosol)
   Genes: NODE_1_44834_44001 or NODE_2_480521_481351

20. rxn07685 (rxn07685_c0), EC 2.3.1.9, 2.3.1.16
   Acetyl-CoA + OPC4-CoA ⇌ CoA + 3-Oxo-OPC6-CoA  (cytosol)
   Genes: NODE_1_46830_45661 or NODE_2_481451_482608 or NODE_2_312418_313575

21. rxn07684 (rxn07684_c0), EC 1.1.1.35
   NAD + 3-Hydroxy-OPC6-CoA ⇌ H+ + NADH + 3-Oxo-OPC6-CoA  (cytosol)
   Genes: NODE_1_44834_44001 or NODE_2_480521_481351

22. rxn07689 (rxn07689_c0), EC 2.3.1.9, 2.3.1.16
   Acetyl-CoA + (+)-7-Isojasmonic acid CoA ⇌ CoA + 3-Oxo-OPC4-CoA  (cytosol)
   Genes: NODE_1_46830_45661 or NODE_2_481451_482608 or NODE_2_312418_313575

23. rxn07688 (rxn07688_c0), EC 1.1.1.35
   NAD + 3-Hydroxy-OPC4-CoA ⇌ H+ + NADH + 3-Oxo-OPC4-CoA  (cytosol)
   Genes: NODE_1_44834_44001 or NODE_2_480521_481351

24. rxn07727 (rxn07727_c0), EC 2.3.1.9, 2.3.1.16
   Acetyl-CoA + (4Z,7Z,10Z,13Z,16Z,19Z)-Docosahexaenoyl-CoA ⇌ CoA + (6Z,9Z,12Z,15Z,18Z,21Z)-3-Oxotetracosahexa-6,9,12,15,18,21-enoyl-CoA  (cytosol)
   Genes: NODE_1_46830_45661 or NODE_2_481451_482608 or NODE_2_312418_313575

25. rxn07743 (rxn07743_c0), EC 2.3.1.9, 2.3.1.16
   Acetyl-CoA + (4Z,7Z,10Z,13Z,16Z)-Docosapentaenoyl-CoA ⇌ CoA + (6Z,9Z,12Z,15Z,18Z)-3-Oxotetracosapenta-6,9,12,15,18-enoyl-CoA  (cytosol)
   Genes: NODE_1_46830_45661 or NODE_2_481451_482608 or NODE_2_312418_313575

26. 7-methyl-3-oxo-6-octenoyl-CoA:acetyl-CoA C-acyltransferase (rxn07880_c0), EC 2.3.1.9, 2.3.1.16
   CoA + 7-Methyl-3-oxo-6-octenoyl-CoA ⇌ Acetyl-CoA + 5-Methylhex-4-enoyl-CoA  (cytosol)
   Genes: NODE_1_46830_45661 or NODE_2_481451_482608 or NODE_2_312418_313575

27. 3-methylcrotonyl-CoA:acetyl-CoA C-acyltransferase (rxn07884_c0), EC 2.3.1.9, 2.3.1.16
   CoA + 5-Methyl-3-oxo-4-hexenoyl-CoA ⇌ H+ + Acetyl-CoA + Dimethylacryloyl-CoA  (cytosol)
   Genes: NODE_1_46830_45661 or NODE_2_481451_482608 or NODE_2_312418_313575

28. (S)-3-Hydroxybutanoyl-CoA:NAD+ oxidoreductase (rxn01451_c0), EC 1.1.1.35
   NAD + (S)-3-Hydroxybutyryl-CoA ⇌ H+ + NADH + Acetoacetyl-CoA  (cytosol)
   Genes: NODE_1_44834_44001 or NODE_2_480521_481351

29. 3-Hydroxypropionyl-CoA hydro-lyase (rxn02181_c0), EC 4.2.1.116
   3-Hydroxypropanoyl-CoA ⇌ H2O + Acrylyl-CoA  (cytosol)

30. 2-methyl-branched-chain-acyl-CoA:NAD+ 2-oxidoreductase (rxn02267_c0), EC 1.3.8.5, 1.3.1.52
   H+ + NADH + Tiglyl-CoA → NAD + 2-Methylbutyryl-CoA  (cytosol)
   Genes: NODE_1_49846_48698

31. 3alpha,7alpha,24-trihydroxy-5beta-cholestanoyl-CoA:NAD+ oxidoreductase (rxn03287_c0), EC 1.1.1.35
   NAD + 3alpha,7alpha,24-Trihydroxy-5beta-cholestanoyl-CoA ⇌ H+ + NADH + 3alpha,7alpha-Dihydroxy-5beta-24-oxocholestanoyl-CoA  (cytosol)
   Genes: NODE_1_44834_44001 or NODE_2_480521_481351

32. acetyl-CoA C-acyltransferase, putative / 3-ketoacyl-CoA thiolase, putative (rxn03288_c0), EC 2.3.1.9, 2.3.1.16
   CoA + 3alpha,7alpha-Dihydroxy-5beta-24-oxocholestanoyl-CoA → Propionyl-CoA + Chenodeoxyglycocholoyl-CoA  (cytosol)
   Genes: NODE_1_46830_45661 or NODE_2_481451_482608 or NODE_2_312418_313575

33. 3alpha,7alpha,12alpha,24-tetrahydroxy-5beta-cholestanoyl-CoA:NAD+ oxidoreductase (rxn03289_c0), EC 1.1.1.35
   NAD + 3alpha,7alpha,12alpha,24-Tetrahydroxy-5beta-cholestanoyl-CoA ⇌ H+ + NADH + 3alpha,7alpha,12alpha-Trihydroxy-5beta-24-oxocholestanoyl-CoA  (cytosol)
   Genes: NODE_1_44834_44001 or NODE_2_480521_481351

34. 3alpha,7alpha,12alpha,24-tetrahydroxy-5beta-cholestanoyl-CoA:NAD+ oxidoreductase (rxn15495_c0), EC 1.1.1.35
   NAD + (24R,25R)-3alpha,7alpha,12alpha,24-Tetrahydroxy-5beta-cholestan-26- oyl-CoA ⇌ H+ + NADH + 3alpha,7alpha,12alpha-Trihydroxy-5beta-24-oxocholestanoyl-CoA  (cytosol)
   Genes: NODE_1_44834_44001 or NODE_2_480521_481351

35. (3S)-3-Hydroxyacyl-CoA:NAD+ oxidoreductase (rxn03860_c0), EC 1.1.1.35
   NAD + (Hydroxymethylphenyl)succinyl-CoA ⇌ H+ + NADH + Benzoylsuccinyl-CoA  (cytosol)
   Genes: NODE_1_44834_44001 or NODE_2_480521_481351

36. (S)-3-hydroxyacyl-CoA:NAD+ oxidoreductase (rxn04750_c0), EC 1.1.1.35
   H+ + NADH + 3-Oxoadipyl-CoA → NAD + (3S)-3-Hydroxyadipyl-CoA  (cytosol)
   Genes: NODE_1_44834_44001 or NODE_2_480521_481351

37. 3-hydroxy-5-methylhex-4-enoyl-CoA:NAD+ oxidoreductase (rxn07883_c0), EC 1.1.1.35
   NAD + 3-Hydroxy-5-methylhex-4-enoyl-CoA ⇌ H+ + NADH + 5-Methyl-3-oxo-4-hexenoyl-CoA  (cytosol)
   Genes: NODE_1_44834_44001 or NODE_2_480521_481351

38. 3-hydroxyacyl-CoA dehydrogenase (3-oxooctadecanoyl-CoA) (rxn08700_c0), EC 1.1.1.35
   NAD + (S)-3-Hydroxyoctadecanoyl-CoA → H+ + NADH + 3-Oxostearoyl-CoA  (cytosol)
   Genes: NODE_1_44834_44001 or NODE_2_480521_481351

39. 3-ketoacyl-CoA thiolase (rxn08767_c0), EC 2.3.1.9, 2.3.1.16
   CoA + 3-Oxostearoyl-CoA → H+ + Acetyl-CoA + Palmitoyl-CoA  (cytosol)
   Genes: NODE_1_46830_45661 or NODE_2_481451_482608 or NODE_2_312418_313575

40. 3-Hydroxy-2-methylpropanoate:NAD+ oxidoreductase (rxn15510_c0), EC 1.1.1.35
   NAD + (2R)-3-hydroxy-2-methylpropanoate ⇌ H+ + NADH + (2S)-2-methyl-3-oxopropanoate  (cytosol)
   Genes: NODE_1_44834_44001 or NODE_2_480521_481351

Genes: NODE_1_46830_45661, NODE_2_481451_482608, NODE_2_312418_313575, NODE_1_44834_44001, NODE_2_480521_481351, NODE_1_49846_48698